One subsystem of AGORA2 Streptococcus salivarius SK126, a genome-scale metabolic model of Streptococcus salivarius SK126, version 2.01: 11 reactions and 24 genes.

- beta-D-fructofuranose 2,6-bisphosphate(4-) + Water -> D-Fructose 6-phosphate + hydrogenphosphate in the cytosol. Fructose-2, 6-Bisphosphate 2-Phosphatase (EC 3.1.3.46), encoded by STRSA0001_RS05295. KEGG R02731; MetaNetX MNXR99466.
- D-Mannose 6-phosphate <-> D-Fructose 6-phosphate in the cytosol. Mannose-6-Phosphate Isomerase (EC 5.3.1.8), encoded by WP_002884764.1 or STRSA0001_RS04350 or STRSA0001_RS06445 or WP_002885194.1. KEGG R01819; MetaNetX MNXR101382.
- ATP + L-fucose -> ADP + L-Fucose 1-phosphate + proton in the cytosol. Fucokinase (EC 2.7.1.52), encoded by WP_002885746.1 or WP_002885581.1 or STRSA0001_RS07405 or STRSA0001_RS07740. MetaNetX MNXR99595.
- ATP + D-Mannose -> ADP + proton + D-Mannose 6-phosphate in the cytosol. Hexokinase (D-Mannose:ATP) (EC 2.7.1.1, 2.7.1.7), no gene assigned. Rhea 11031; KEGG R01326; MetaNetX MNXR95795.
- Water + mannotriose (beta-1,4) <-> D-Galactose + Melibiose in the cytosol. Alpha-galactosidase (EC 3.2.1.22), encoded by STRSA0001_RS06230 or WP_002885371.1. MetaNetX MNXR79744.
- Water + Nicotinamide adenine dinucleotide + Salicylaldehyde <-> 2 proton + Nicotinamide adenine dinucleotide - reduced + Salicylic acid, o-Hydroxybenzoic acid in the cytosol. salicylaldehyde:NAD+ oxidoreductase, encoded by STRSA0001_RS06695 or WP_002885363.1.
- D-glucose <-> D-Fructose in the cytosol. xylose isomerase (EC 5.3.1.5), encoded by STRSA0001_RS00670 or WP_002883580.1. MetaNetX MNXR93649.
- ATP + D-Fructose -> ADP + D-Fructose 6-phosphate + proton in the cytosol. Hexokinase (D-Fructose:ATP) (EC 2.7.1.1, 2.7.1.4), encoded by WP_002885379.1 or STRSA0001_RS04355 or STRSA0001_RS06255 or WP_002884717.1. KEGG R00867; MetaNetX MNXR100614.
- ATP + D-Fructose -> ADP + D-Fructose 1-phosphate + proton in the cytosol. Ketohexokinase (EC 2.7.1.3), encoded by STRSA0001_RS05795. Rhea 18148; KEGG R00866; MetaNetX MNXR100936.
- D-Fructose 1-phosphate <-> Dihydroxyacetone phosphate + D-Glyceraldehyde in the cytosol. D-Fructose 1-Phosphate D-Glyceraldehyde-3-Phosphate-Lyase (EC 4.1.2.13), encoded by STRSA0001_RS08065. Rhea 30854; KEGG R02568; MetaNetX MNXR99460.
- ATP + D-Glyceraldehyde -> ADP + Glyceraldehyde 3-phosphate + proton in the cytosol. Triokinase (EC 2.7.1.28), encoded by STRSA0001_RS09055 or WP_002886158.1 or STRSA0001_RS00270. KEGG R01059; MetaNetX MNXR104940.

Subsystem: Fructose and mannose metabolism